BiGGr 562_58369: Pyruvate Metabolism
Organism: Escherichia coli (genome 562.58369)
10 reactions and 37 genes.
The model file names no subsystems; reactions are grouped by the subsystem or pathway that their identifiers have in BiGG, VMH, KEGG or MetaCyc, so a group may be only a fragment of its pathway.

- acetate + ATP(4-) <=> acetyl phosphate(2-) + ADP(3-) in the cytosol. acetate kinase (EC 2.7.2.1, 2.7.2.15), encoded by BOGFCJGL_01601 or BOGFCJGL_02073 or BOGFCJGL_00599. Rhea 11352.
- acetyl-CoA(4-) + phosphate <=> acetyl phosphate(2-) + coenzyme A(4-) in the cytosol. phosphotransacetylase (EC 2.3.1.8), encoded by BOGFCJGL_01600 or BOGFCJGL_01404. Rhea 19521.
- acetaldehyde + coenzyme A(4-) + NAD(1-) <=> acetyl-CoA(4-) + hydron + NADH(2-) in the cytosol. acetaldehyde dehydrogenase (acetylating) (EC 1.2.1.10), encoded by BOGFCJGL_04588 or BOGFCJGL_02839. Rhea 23288.
- 2 Flavodoxin semi oxidized + coenzyme A(4-) + pyruvate <=> 2 Flavodoxin reduced + acetyl-CoA(4-) + CO2 + hydron in the cytosol. Pyruvate synthase, encoded by (BOGFCJGL_02570 and BOGFCJGL_04916) or (BOGFCJGL_02570 and BOGFCJGL_00953).
- ethanol + NAD(1-) <=> acetaldehyde + hydron + NADH(2-) in the cytosol. alcohol dehydrogenase (ethanol) (EC 1.1.1.1, 1.1.1.71), encoded by BOGFCJGL_02839 or BOGFCJGL_02471. Rhea 25290.
- hydron + oxaloacetate(2-) => CO2 + pyruvate in the cytosol. oxaloacetate decarboxylase (EC 1.1.1.38, 1.1.1.40, 4.1.1.3), encoded by BOGFCJGL_02072. Rhea 15641.
- coenzyme A(4-) + pyruvate => acetyl-CoA(4-) + formate in the cytosol. pyruvate formate lyase (EC 2.3.1.54), encoded by (BOGFCJGL_03220 and BOGFCJGL_03219) or (BOGFCJGL_03220 and BOGFCJGL_00600) or (BOGFCJGL_03631 and BOGFCJGL_03632) or ((BOGFCJGL_03220 and BOGFCJGL_03219) and BOGFCJGL_01275). Rhea 11844.
- formate + hydron => CO2 + dihydrogen in the cytosol. Formate-hydrogen lyase, encoded by (BOGFCJGL_03769 and (BOGFCJGL_01370 and BOGFCJGL_01372 and BOGFCJGL_01375 and BOGFCJGL_01378 and BOGFCJGL_01377 and BOGFCJGL_01373 and BOGFCJGL_01369 and BOGFCJGL_01371 and BOGFCJGL_01376 and BOGFCJGL_01379)) or (BOGFCJGL_03769 and (BOGFCJGL_01136 and BOGFCJGL_01135 and BOGFCJGL_01134 and BOGFCJGL_01138 and BOGFCJGL_01137 and BOGFCJGL_01139)). Rhea 27610. Closed in the default model.
- (R)-lactate + NAD(1-) <=> hydron + NADH(2-) + pyruvate in the cytosol. D-lactate dehydrogenase (EC 1.1.1.28), encoded by BOGFCJGL_02567. Rhea 16369.
- acetate + ATP(4-) + coenzyme A(4-) => acetyl-CoA(4-) + adenosine 5'-monophosphate(2-) + diphosphate(3-) in the cytosol. acetyl-CoA synthetase (EC 6.2.1.1), encoded by BOGFCJGL_03758. Rhea 23176.

Genes: BOGFCJGL_04588, BOGFCJGL_02839, BOGFCJGL_03758, BOGFCJGL_03220, BOGFCJGL_03219, BOGFCJGL_00600, BOGFCJGL_03631, BOGFCJGL_03632, BOGFCJGL_01275, BOGFCJGL_01600, BOGFCJGL_01404, BOGFCJGL_01601, BOGFCJGL_02073, BOGFCJGL_00599, BOGFCJGL_02471, BOGFCJGL_02072, BOGFCJGL_03769, BOGFCJGL_01370, BOGFCJGL_01372, BOGFCJGL_01375, BOGFCJGL_01378, BOGFCJGL_01377, BOGFCJGL_01373, BOGFCJGL_01369, BOGFCJGL_01371, BOGFCJGL_01376, BOGFCJGL_01379, BOGFCJGL_01136, BOGFCJGL_01135, BOGFCJGL_01134, BOGFCJGL_01138, BOGFCJGL_01137, BOGFCJGL_01139, BOGFCJGL_02567, BOGFCJGL_02570, BOGFCJGL_04916, BOGFCJGL_00953